Path2Models BMID000000141636: beta-Alanine metabolism
Organism: Streptococcus pneumoniae (strain CGSP14)
1 reaction and 1 gene.
The model assigns no subsystems; reactions are grouped by the KEGG pathway of their KEGG reaction, so a group may be only a fragment of its pathway. Arrows are two-way because the pipeline did not curate directions.

1. S-adenosylmethioninamine:spermidine 3-aminopropyltransferase, EC 2.5.1.16, 2.5.1.22
   H(+) + 5'-S-methyl-5'-thioadenosine + spermine(4+) <-> spermidine(3+) + S-adenosylmethioninaminium  (intracellular)
   Genes: SPCG_0895